# Cardiolipin Biosynthesis CL(18:3(6Z,9Z,12Z)/18:3(6Z,9Z,12Z)/20:1(11Z)/20:1(11Z)) (SMP0082040, PW083056)

Organism: Arabidopsis thaliana
Category: Metabolite Pathway / Metabolic

## Description
Cardiolipin (CL) is an important component of the inner mitochondrial membrane, and it is essential for the optimal function of numerous enzymes that are involved in mitochondrial energy metabolism (Wikipedia). Cardiolipin biosynthesis occurs mainly in the mitochondria. All membrane-localized enzymes are coloured dark green in the image. First, dihydroxyacetone phosphate (or glycerone phosphate) from glycolysis is used by the chloroplastic enzyme glycerol-3-phosphate dehydrogenase [NAD(+)] to synthesize sn-glycerol 3-phosphate. Second, the mitochondrial enzyme glycerol-3-phosphate acyltransferase esterifies an acyl-group to the sn-1 position of sn-glycerol 3-phosphate to form 1-acyl-sn-glycerol 3-phosphate (lysophosphatidic acid or LPA). Third, the enzyme 1-acyl-sn-glycerol-3-phosphate acyltransferase converts LPA into phosphatidic acid (PA or 1,2-diacyl-sn-glycerol 3-phosphate) by esterifying an acyl-group to the sn-2 position of the glycerol backbone. PA is then transferred to the inner mitochondrial membrane to continue cardiolipin synthesis. Fourth, magnesium-dependent phosphatidate cytidylyltransferase catalyzes the conversion of PA into CDP-diacylglycerol. Fifth, CDP-diacylglycerol--glycerol-3-phosphate 3-phosphatidyltransferase synthesizes phosphatidylglycerophosphate (PGP). Sixth, phosphatidylglycerophosphatase and protein-tyrosine phosphatase dephosphorylates PGP to form phosphatidylglycerol (PG). Last, cardiolipin synthase catalyzes the synthesis of cardiolipin by transferring a phosphatidyl group from a second CDP-diacylglycerol to PG. It requires a divalent metal cation cofactor.

## Proteins
Cardiolipin synthase (CMP-forming), mitochondrial (CLS, Q93YW7); Phosphatidate cytidylyltransferase 1 (CDS1, O04928); 1-acyl-sn-glycerol-3-phosphate acyltransferase 3 (LPAT3, Q9SYC8); Putative dual specificity protein phosphatase DSP8 (AT2G35680, Q9ZQP1); glycerol-3-phosphate acyltransferase 1 (GPAT1, Q9SHJ5); CDP-diacylglycerol--glycerol-3-phosphate 3-phosphatidyltransferase 1, chloroplastic (PGP1, O80952); Glycerol-3-phosphate dehydrogenase [NAD(+)] 1, chloroplastic (DHAPRD, Q9SCX9)

## Metabolites
CDP-DG(18:3(6Z,9Z,12Z)/18:3(6Z,9Z,12Z)); CDP-DG(20:1(11Z)/20:1(11Z)); CL(18:3(6Z,9Z,12Z)/18:3(6Z,9Z,12Z)/20:1(11Z)/20:1(11Z)); Coenzyme A; Cytidine monophosphate; Cytidine triphosphate; Dihydroxyacetone phosphate; Glycerol 3-phosphate; Hydrogen Ion; LPA(18:3(6Z,9Z,12Z)/0:0); NAD; NADH; PA(18:3(6Z,9Z,12Z)/18:3(6Z,9Z,12Z)); PG(18:3(6Z,9Z,12Z)/18:3(6Z,9Z,12Z)); PGP(18:3(6Z,9Z,12Z)/18:3(6Z,9Z,12Z)); Phosphate; Pyrophosphate; Water; gamma-Linolenoyl-CoA

## Steps
1. NADH + Dihydroxyacetone phosphate + Hydrogen Ion => NAD + Glycerol 3-phosphate; enzyme: Glycerol-3-phosphate dehydrogenase [NAD(+)], chloroplastic (DHAPRD)
2. gamma-Linolenoyl-CoA + Glycerol 3-phosphate => Coenzyme A + LPA(18:3(6Z,9Z,12Z)/0:0); enzyme: glycerol-3-phosphate acyltransferase 1 (GPAT1)
3. LPA(18:3(6Z,9Z,12Z)/0:0) + gamma-Linolenoyl-CoA => Coenzyme A + PA(18:3(6Z,9Z,12Z)/18:3(6Z,9Z,12Z)); enzyme: 1-acyl-sn-glycerol-3-phosphate acyltransferase 3 (LPAT3)
4. Transport: PA(18:3(6Z,9Z,12Z)/18:3(6Z,9Z,12Z)) [Mitochondrial Outer Membrane] => PA(18:3(6Z,9Z,12Z)/18:3(6Z,9Z,12Z)) [Mitochondrial Inner Membrane]
5. Cytidine triphosphate + PA(18:3(6Z,9Z,12Z)/18:3(6Z,9Z,12Z)) => CDP-DG(18:3(6Z,9Z,12Z)/18:3(6Z,9Z,12Z)) + Pyrophosphate; enzyme: Phosphatidate cytidylyltransferase 1 (CDS1); EC 2.7.7.41
6. CDP-DG(18:3(6Z,9Z,12Z)/18:3(6Z,9Z,12Z)) + Glycerol 3-phosphate => Cytidine monophosphate + PGP(18:3(6Z,9Z,12Z)/18:3(6Z,9Z,12Z)); enzyme: CDP-diacylglycerol--glycerol-3-phosphate 3-phosphatidyltransferase 1, chloroplastic (PGP1); EC 2.7.8.5
7. Water + PGP(18:3(6Z,9Z,12Z)/18:3(6Z,9Z,12Z)) => PG(18:3(6Z,9Z,12Z)/18:3(6Z,9Z,12Z)) + Phosphate; enzyme: Putative dual specificity protein phosphatase DSP8 (AT2G35680)
8. PG(18:3(6Z,9Z,12Z)/18:3(6Z,9Z,12Z)) + CDP-DG(20:1(11Z)/20:1(11Z)) => Cytidine monophosphate + CL(18:3(6Z,9Z,12Z)/18:3(6Z,9Z,12Z)/20:1(11Z)/20:1(11Z)); enzyme: Cardiolipin synthase (CMP-forming), mitochondrial (CLS)

## Linked pathways
Glycolysis via Dihydroxyacetone phosphate

## References
PMID 22409430, PMID 22303259, PMID 9628582, PMID 27862469, PMID 14593172, PMID 12897259, PMID 11130712, PMID 14993207, PMID 9085581, PMID 12068104, PMID 10617197